One subsystem of Gut microbiome atlas model msp_0540, a genome-scale metabolic model of [Clostridium] sp. CAG:448 (metagenomic species pangenome msp_0540): 6 reactions.
The model file names no subsystems; reactions are grouped by the subsystem or pathway that their identifiers have in BiGG, VMH, KEGG or MetaCyc, so a group may be only a fragment of its pathway.

- H2O + 3-Fumarylpyruvate → Pyruvate + H+ + Fumarate in the cytosol. 3-Fumarylpyruvate acylhydrolase (EC 3.7.1.5), no gene assigned.
- ATP + CoA + H+ + 4-Hydroxyphenylacetate → PPi + AMP + 4-Hydroxyphenylacetyl-CoA in the cytosol. 4-Hydroxyphenylacetate:CoA ligase (AMP-forming) (EC 6.2.1.30, 6.2.1.-), no gene assigned.
- H2O + NAD + 5-Carboxymethyl-2-hydroxymuconic semialdehyde → NADH + 2 H+ + 5-Carboxymethyl-2-hydroxymuconate in the cytosol. 5-carboxymethyl-2-hydroxymuconic-semialdehyde:NAD+ oxidoreductase (EC 1.2.1.45, 1.2.1.60), no gene assigned.
- 5-Carboxymethyl-2-hydroxymuconate → 5-Carboxy-2-oxohept-3-enedioate in the cytosol. 5-Carboxymethyl-2-hydroxymuconate (EC 5.3.3.10), no gene assigned.
- H2O + NADP + 5-Carboxymethyl-2-hydroxymuconic semialdehyde → NADPH + 2 H+ + 5-Carboxymethyl-2-hydroxymuconate in the cytosol. 5-Carboxymethyl-2-hydroxymuconic-semialdehyde:NADP+ oxidoreductase (EC 1.2.1.45), no gene assigned.
- NADH + H+ + 3,4-Dihydroxymandelaldehyde → NAD + 3,4-Dihydroxyphenylethyleneglycol in the cytosol. 3,4-Dihydroxyphenylethyleneglycol:NAD+ oxidoreductase (EC 1.1.1.1), no gene assigned.

Subsystem: Tyrosine metabolism